Butirosin and neomycin biosynthesis in Gordonia polyisoprenivorans (strain DSM 44266 / VH2)
Subsystem of Path2Models BMID000000140683, a genome-scale metabolic model of Gordonia polyisoprenivorans (strain DSM 44266 / VH2). It holds 3 reactions and 8 genes.
The model assigns no subsystems; reactions are grouped by the KEGG pathway of their KEGG reaction, so a group may be only a fragment of its pathway. Arrows are two-way because the pipeline did not curate directions.

- H(+) + beta-D-glucose 6-phosphate(2-) + ADP <=> ATP + D-glucopyranose in the intracellular. ATP:D-glucose 6-phosphotransferase (EC 2.7.1.1, 2.7.1.2), encoded by GPOL_RS14050.
- 2 H(+) + flavin mononucleotide + NADPH <=> FMNH2 + NADP(+) in the intracellular. FMNH2:NADP+ oxidoreductase (EC 1.5.1.-, 1.5.1.29, 1.5.1.38, 1.5.1.39), encoded by GPOL_RS17965 or GPOL_RS22560 or MetaCyc_GJWY_897_MONOMER or MetaCyc_GJWY_3082_MONOMER or MetaCyc_GJWY_3576_MONOMER or MetaCyc_GJWY_4485_MONOMER.
- 2 H(+) + NADH(2-) + flavin mononucleotide <=> FMNH2 + NAD(+) in the intracellular. FMNH2:NAD+ oxidoreductase (EC 1.5.1.-, 1.5.1.29, 1.5.1.39, 1.5.1.41, 1.5.1.42), encoded by GPOL_RS17965 or GPOL_RS22560 or MetaCyc_GJWY_2538_MONOMER.

Genes: GPOL_RS14050, GPOL_RS17965, GPOL_RS22560, MetaCyc_GJWY_897_MONOMER, MetaCyc_GJWY_3082_MONOMER, MetaCyc_GJWY_3576_MONOMER, MetaCyc_GJWY_4485_MONOMER, MetaCyc_GJWY_2538_MONOMER